One subsystem of KBase model GCF_001307195.1, a genome-scale metabolic model of Acinetobacter equi: 15 reactions and 15 genes.
The model file names no subsystems; reactions are grouped by the subsystem or pathway that their identifiers have in BiGG, VMH, KEGG or MetaCyc, so a group may be only a fragment of its pathway.

1. 5-Amino-2-oxopentanoate:2-oxoglutarate aminotransferase, EC 2.6.1.9
   2-Oxoglutarate + L-histidinol-phosphate ⇌ L-Glutamate + imidazole acetol-phosphate  (cytosol)
   Genes: AOY20_RS01160 and AOY20_RS10155

2. N-Formimino-L-glutamate formiminohydrolase, EC 3.5.3.8
   L-Glutamate + Formamide → H2O + N-Formimino-L-glutamate  (cytosol)
   Genes: AOY20_RS12385

3. 1-(5-phospho-D-ribosyl)-ATP:diphosphate phospho-alpha-D-ribosyl-transferase, EC 2.4.2.17
   ATP + PRPP → PPi + H+ + Phosphoribosyl-ATP  (cytosol)
   Genes: AOY20_RS01170 or AOY20_RS13540

4. Phosphoribosyl-ATP pyrophosphohydrolase, EC 3.6.1.31
   H2O + Phosphoribosyl-ATP → PPi + 2 H+ + Phosphoribosyl-AMP  (cytosol)
   Genes: AOY20_RS05610

5. 1-(5-phospho-D-ribosyl)-AMP 1,6-hydrolase, EC 3.5.4.19
   H2O + Phosphoribosyl-AMP ⇌ phosphoribosylformiminoaicar-phosphate  (cytosol)
   Genes: AOY20_RS05610

6. N-(5'-Phospho-D-ribosylformimino)-5-amino-1- (5''-phospho-D-ribosyl)-4-imidazolecarboxamide ketol-isomerase, EC 5.3.1.16
   H+ + phosphoribosylformiminoaicar-phosphate ⇌ phosphoribulosylformimino-AICAR-phosphate  (cytosol)
   Genes: AOY20_RS05080

7. Imidazole-glycerol-3-phosphate synthase, EC 2.4.2.-, 4.1.3.-, 4.3.2.10
   L-Glutamine + phosphoribulosylformimino-AICAR-phosphate → L-Glutamate + 2 H+ + D-erythro-imidazol-glycerol-phosphate + AICAR  (cytosol)
   Genes: AOY20_RS05090 and AOY20_RS05055

8. D-erythro-1-(Imidazol-4-yl)glycerol 3-phosphate hydro-lyase, EC 4.2.1.19
   D-erythro-imidazol-glycerol-phosphate → H2O + imidazole acetol-phosphate  (cytosol)
   Genes: AOY20_RS05095

9. 4-imidazolone-5-propanoate amidohydrolase, EC 3.5.2.7
   H2O + H+ + 4-Imidazolone-5-propanoate → N-Formimino-L-glutamate  (cytosol)
   Genes: AOY20_RS12390

10. Imidazole acetaldehyde:NAD+ oxidoreductase, EC 1.2.1.3
   H2O + NAD + Imidazole acetaldehyde → NADH + 2 H+ + 4-Imidazoleacetate  (cytosol)
   Genes: AOY20_RS11970

11. 4,5-Dihydro-4-oxo-5-imidazolepropanoate hydro-lyase, EC 4.2.1.49
   H+ + 4-Imidazolone-5-propanoate ⇌ H2O + Urocanate  (cytosol)
   Genes: AOY20_RS12405

12. L-Histidinol-phosphate phosphohydrolase, EC 3.1.3.15
   H2O + L-histidinol-phosphate → Phosphate + L-Histidinol  (cytosol)

13. L-Histidinol:NAD+ oxidoreductase, EC 1.1.1.23
   NAD + L-Histidinol ⇌ NADH + H+ + L-Histidinal  (cytosol)
   Genes: AOY20_RS01165

14. L-Histidinal:NAD+ oxidoreductase, EC 1.1.1.23
   H2O + NAD + L-Histidinal → NADH + 2 H+ + L-Histidine  (cytosol)
   Genes: AOY20_RS01165

15. L-histidine ammonia-lyase (urocanate-forming), EC 4.3.1.3
   L-Histidine → NH3 + Urocanate  (cytosol)
   Genes: AOY20_RS12400

Subsystem: Histidine metabolism